ST32133_grampos_2022gapclosed (jeremymchacon/comets_protocols): Fatty Acid Metabolism
Organism: an organism or community that the file does not name
21 reactions and 15 genes.
The model file names no subsystems; reactions are grouped by the subsystem or pathway that their identifiers have in BiGG, VMH, KEGG or MetaCyc, so a group may be only a fragment of its pathway.

reaction | equation | compartment | EC | gene rule | PMID
Palmitoyl CoA desaturase  n C160CoA   n C161CoA | H+ + Nicotinamide adenine dinucleotide phosphate - reduced + O2 + Palmitoyl-CoA (n-C16:0CoA) -> 2 H2O + Hexadecenoyl-CoA (n-C16:1CoA) + Nicotinamide adenine dinucleotide phosphate | cytosol | 1.14.19.1 | ST2676256547 | -
Stearoyl CoA desaturase  n C180CoA   n C181CoA | H+ + Nicotinamide adenine dinucleotide phosphate - reduced + O2 + Stearoyl-CoA (n-C18:0CoA) -> 2 H2O + Nicotinamide adenine dinucleotide phosphate + Octadecenoyl-CoA (n-C18:1CoA) | cytosol | 1.14.19.1 | ST2676255227 | -
Malonyl-CoA Decarboxylase cytoplasmic | H+ + Malonyl-CoA -> Acetyl-CoA + CO2 | cytosol | 4.1.1.9 | ST2676254375 | -
Fatty acid synthase  n C80   lumped reaction | Acetyl-CoA + 8 H+ + 3 Malonyl-CoA + 6 Nicotinamide adenine dinucleotide phosphate - reduced -> 3 CO2 + 4 Coenzyme A + 2 H2O + 6 Nicotinamide adenine dinucleotide phosphate + Octanoate (n-C8:0) | cytosol | 2.3.1.85 | G_ST2676251212 or (G_ST2676249489 and ST2676256523) | -
Fatty acid synthase  n C100 | 3 H+ + Malonyl-CoA + 2 Nicotinamide adenine dinucleotide phosphate - reduced + Octanoate (n-C8:0) -> CO2 + Coenzyme A + Decanoate (n-C10:0) + H2O + 2 Nicotinamide adenine dinucleotide phosphate | cytosol | 2.3.1.85 | G_ST2676251212 or (G_ST2676249489 and ST2676256523) | -
Fatty acid synthase  n C120 | Decanoate (n-C10:0) + 3 H+ + Malonyl-CoA + 2 Nicotinamide adenine dinucleotide phosphate - reduced -> CO2 + Coenzyme A + Dodecanoate (n-C12:0) + H2O + 2 Nicotinamide adenine dinucleotide phosphate | cytosol | 2.3.1.85 | G_ST2676251212 or (G_ST2676249489 and ST2676256523) | -
Fatty acid synthase  n C140 | Dodecanoate (n-C12:0) + 3 H+ + Malonyl-CoA + 2 Nicotinamide adenine dinucleotide phosphate - reduced -> CO2 + Coenzyme A + H2O + 2 Nicotinamide adenine dinucleotide phosphate + Tetradecanoate (n-C14:0) | cytosol | 2.3.1.85 | G_ST2676250233 or ST2676251212 or (G_ST2676249489 and ST2676256523) | -
Fatty acid oxidation (tetradecanoate) | ATP + 7 Coenzyme A + 6 Flavin adenine dinucleotide oxidized + 6 H2O + 6 Nicotinamide adenine dinucleotide + Tetradecanoate (n-C14:0) -> 7 Acetyl-CoA + AMP + 6 Flavin adenine dinucleotide reduced + 6 H+ + 6 Nicotinamide adenine dinucleotide - reduced + Diphosphate | cytosol | - | (G_ST2676249297 and ST2676256121) or (G_ST2676249155 and ST2676253664 and ST2676255241 and ST2676255242) | -
Fatty acid synthase  n C160 | 3 H+ + Malonyl-CoA + 2 Nicotinamide adenine dinucleotide phosphate - reduced + Tetradecanoate (n-C14:0) -> CO2 + Coenzyme A + H2O + Hexadecanoate (n-C16:0) + 2 Nicotinamide adenine dinucleotide phosphate | cytosol | 2.3.1.85 | G_ST2676251212 or (G_ST2676249489 and ST2676256523) | -
Fatty acid oxidation (n-C16:0) | ATP + 8 Coenzyme A + 7 Flavin adenine dinucleotide oxidized + 7 H2O + Hexadecanoate (n-C16:0) + 7 Nicotinamide adenine dinucleotide -> 8 Acetyl-CoA + AMP + 7 Flavin adenine dinucleotide reduced + 7 H+ + 7 Nicotinamide adenine dinucleotide - reduced + Diphosphate | cytosol | - | (G_ST2676249297 and ST2676256121) or (G_ST2676249155 and ST2676253664 and ST2676255241 and ST2676255242) | -
Fatty acid synthase  n C180 | 3 H+ + Hexadecanoate (n-C16:0) + Malonyl-CoA + 2 Nicotinamide adenine dinucleotide phosphate - reduced -> CO2 + Coenzyme A + H2O + 2 Nicotinamide adenine dinucleotide phosphate + Octadecanoate (n-C18:0) | cytosol | 2.3.1.85 | G_ST2676251212 or (G_ST2676249489 and ST2676256523) | -
Fatty acid oxidation (octadecanoate) | ATP + 9 Coenzyme A + 8 Flavin adenine dinucleotide oxidized + 8 H2O + 8 Nicotinamide adenine dinucleotide + Octadecanoate (n-C18:0) -> 9 Acetyl-CoA + AMP + 8 Flavin adenine dinucleotide reduced + 8 H+ + 8 Nicotinamide adenine dinucleotide - reduced + Diphosphate | cytosol | - | (G_ST2676249297 and ST2676256121) or (G_ST2676249155 and ST2676253664 and ST2676255241 and ST2676255242) | -
FAS200 | 3 H+ + Malonyl-CoA + 2 Nicotinamide adenine dinucleotide phosphate - reduced + Octadecanoate (n-C18:0) -> CO2 + Coenzyme A + H2O + 2 Nicotinamide adenine dinucleotide phosphate + Arachidic acid | cytosol | - | G_ST2676249489 and ST2676256523 | -
Fatty acid synthase  n C181 | 4 H+ + Hexadecanoate (n-C16:0) + Malonyl-CoA + 3 Nicotinamide adenine dinucleotide phosphate - reduced + O2 -> CO2 + Coenzyme A + 3 H2O + 3 Nicotinamide adenine dinucleotide phosphate + Octadecenoate (n-C18:1) | cytosol | - | G_ST2676249489 and ST2676256523 | -
FAO10 | ATP + 9 Coenzyme A + 7 Flavin adenine dinucleotide oxidized + 8 H2O + 8 Nicotinamide adenine dinucleotide + Octadecenoate (n-C18:1) -> 9 Acetyl-CoA + AMP + 7 Flavin adenine dinucleotide reduced + 8 H+ + 8 Nicotinamide adenine dinucleotide - reduced + Diphosphate | cytosol | - | G_ST2676249155 and ST2676253664 and ST2676255241 and ST2676255242 | -
Fatty acid synthase  n C161 | 4 H+ + Malonyl-CoA + 3 Nicotinamide adenine dinucleotide phosphate - reduced + O2 + Tetradecanoate (n-C14:0) -> CO2 + Coenzyme A + 3 H2O + Hexadecenoate (n-C16:1) + 3 Nicotinamide adenine dinucleotide phosphate | cytosol | - | G_ST2676249489 and ST2676256523 | -
FAO11 | ATP + 8 Coenzyme A + 6 Flavin adenine dinucleotide oxidized + 7 H2O + Hexadecenoate (n-C16:1) + 7 Nicotinamide adenine dinucleotide -> 8 Acetyl-CoA + AMP + 6 Flavin adenine dinucleotide reduced + 7 H+ + 7 Nicotinamide adenine dinucleotide - reduced + Diphosphate | cytosol | - | G_ST2676249155 and ST2676253664 and ST2676255241 and ST2676255242 | -
PHDCATA | Acyl carrier protein + Phenol palmitic coenzyme A <-> Coenzyme A + Phenol palmitic acid ACP | cytosol | - | - | -
PLCD | H2O + Phosphatidyl 1D myo inositol -> 1,2-Diacyl-sn-glycerol (dihexadecanoyl, n-C16:0) + H+ + 1D-myo-Inositol 1-phosphate | cytosol | - | ST2676247820 | -
PLIPA1E160 | H2O + Phosphatidylethanolamine (dihexadecanoyl, n-C16:0) -> 2-Acyl-sn-glycero-3-phosphoethanolamine (n-C16:0) + H+ + Hexadecanoate (n-C16:0) | cytosol | 3.1.1.32 | - | -
PLIPA1E180 | H2O + Phosphatidylethanolamine (dioctadecanoyl, n-C18:0) -> 2-Acyl-sn-glycero-3-phosphoethanolamine (n-C18:0) + H+ + Octadecanoate (n-C18:0) | cytosol | 3.1.1.32 | - | -

Genes: ST2676256547, ST2676255227, G_ST2676249297, ST2676256121, G_ST2676249155, ST2676253664, ST2676255241, ST2676255242, G_ST2676251212, G_ST2676249489, ST2676256523, G_ST2676250233, ST2676251212, ST2676254375, ST2676247820